Cardiolipin Biosynthesis CL(a-13:0/15:0/i-18:0/a-25:0) (SMP0311386)

Organism: Mus musculus
Category: Metabolite Pathway / Metabolic

Description
Cardiolipin (CL) is an important component of the inner mitochondrial membrane where it constitutes about 20% of the total lipid composition. It is essential for the optimal function of numerous enzymes that are involved in mitochondrial energy metabolism (Wikipedia). Cardiolipin biosynthesis occurs mainly in the mitochondria, but there also exists an alternative synthesis route for CDP-diacylglycerol that takes place in the endoplasmic reticulum. This second route may supplement this pathway. All membrane-localized enzymes are coloured dark green in the image. First, dihydroxyacetone phosphate (or glycerone phosphate) from glycolysis is used by the cytosolic enzyme glycerol-3-phosphate dehydrogenase [NAD(+)] to synthesize sn-glycerol 3-phosphate. Second, the mitochondrial outer membrane enzyme glycerol-3-phosphate acyltransferase esterifies an acyl-group to the sn-1 position of sn-glycerol 3-phosphate to form 1-acyl-sn-glycerol 3-phosphate (lysophosphatidic acid or LPA). Third, the enzyme 1-acyl-sn-glycerol-3-phosphate acyltransferase converts LPA into phosphatidic acid (PA or 1,2-diacyl-sn-glycerol 3-phosphate) by esterifying an acyl-group to the sn-2 position of the glycerol backbone. PA is then transferred to the inner mitochondrial membrane to continue cardiolipin synthesis. Fourth, magnesium-dependent phosphatidate cytidylyltransferase catalyzes the conversion of PA into CDP-diacylglycerol. Fifth, CDP-diacylglycerol--glycerol-3-phosphate 3-phosphatidyltransferase synthesizes phosphatidylglycerophosphate (PGP). Sixth, phosphatidylglycerophosphatase and protein-tyrosine phosphatase dephosphorylates PGP to form phosphatidylglycerol (PG). Last, cardiolipin synthase catalyzes the synthesis of cardiolipin by transferring a phosphatidyl group from a second CDP-diacylglycerol to PG. It requires a divalent metal cation cofactor.

Reactions among these elements
1. Dihydroxyacetone phosphate + NADH => Glycerol 3-phosphate + NAD; catalyst: Glycerol-3-phosphate dehydrogenase [NAD(+)], cytoplasmic (Gpd1)
2. Anteisotridecanoyl-CoA + Glycerol 3-phosphate => Coenzyme A + LysoPA(a-13:0/0:0); catalyst: Glycerol-3-phosphate acyltransferase

Proteins
Glycerol-3-phosphate dehydrogenase [NAD(+)], cytoplasmic (Gpd1, P13707); Glycerol-3-phosphate dehydrogenase [NAD(+)], cytoplasmic (Gpd1, Q5DTS5); 1-Acyl-sn-glycerol-3-phosphate acyltransferase epsilon (Agpat5, Q9D1E8); 1-acyl-sn-glycerol-3-phosphate acyltransferase epsilon (Agpat5, Q8CGN6); Phosphatidate cytidylyltransferase 2 (Cds2, Q99L43); Phosphatidate cytidylyltransferase 2 (Cds2, Q6NSU1); CDP-diacylglycerol--glycerol-3-phosphate 3-phosphatidyltransferase, mitochondrial (Pgs1, Q8BHF7); CDP-diacylglycerol--glycerol-3-phosphate 3-phosphatidyltransferase, mitochondrial (Pgs1, Q8R4R7); Phosphatidylglycerophosphatase and protein-tyrosine phosphatase 1 (Ptpmt1, Q66GT5); Phosphatidylglycerophosphatase and protein-tyrosine phosphatase 1 (Ptpmt1, Q9D622); Glycerol-3-phosphate acyltransferase; Cardiolipin synthase

Genes in the diagram
Gpam, Crls1

Metabolites
Anteisotridecanoyl-CoA; CDP-DG(i-18:0/a-25:0); Coenzyme A; Cytidine monophosphate; Cytidine triphosphate; Dihydroxyacetone phosphate; Glycerol 3-phosphate; Hydrogen Ion; LysoPA(a-13:0/0:0); NAD; NADH; Pentadecanoyl-CoA; PG(16:0/16:0); Phosphate; Pyrophosphate; Water

References
PMID 3027100, PMID 3755721, PMID 3015943, PMID 1721057, PMID 16682971, PMID 16141072